blankName (saracardoso/Metabolic_Models): Cholesterol metabolism
Organism: Homo sapiens
57 reactions and 31 genes.

reaction | equation | compartment | EC | gene rule | PMID
MAR01437 | acetoacetyl-CoA + acetyl-CoA + H2O -> CoA + H+ + HMG-CoA | cytosol | 2.3.3.10 | HMGCS1 | 7913309, 11087424, 11108725, 1358203, 7893153
MAR01451 | (R)-5-diphosphomevalonate + ATP -> ADP + CO2 + isopentenyl-pPP + Pi | cytosol | 4.1.1.33 | MVD | 8626466, 11108725, 12121718, 12520181, 12736493, 12913254, 14972328, 15467276, 17180682, 8626466, 9375384
MAR01457 | dimethylallyl-PP + isopentenyl-pPP -> geranyl-PP + PPi | cytosol | 2.5.1.1, 2.5.1.10, 2.5.1.29 | GGPS1 or FDPS | 10026212, 9741684, 16684881, 11108725, 12121718, 17180682, 7295734, 8119922, 8188698
MAR01460 | geranyl-PP + isopentenyl-pPP -> farnesyl-PP + PPi | cytosol | 2.5.1.1, 2.5.1.10, 2.5.1.29 | GGPS1 or FDPS | 10026212, 9741684, 16684881, 11108725, 12121718, 17180682, 7295734, 8119922, 8188698
MAR01531 | H+ + NADH + O2 + provitamin D3 -> 27alpha-hydroxy-7-dehydrocholesterol + H2O + NAD+ | cytosol | 1.14.13.15 | CYP27A1 | 11254748, 12581873
MAR01570 | H+ + NADPH + zymosterol -> cholestenol + NADP+ | cytosol | 1.3.1.72 | DHCR24 | 12162789, 9291139, 9638657
MAR01577 | HMG-CoA -> acetoacetate + acetyl-CoA | mitochondria | 4.1.3.4 | HMGCL or HMGCLL1 | 8440722, 164460, 8440722
MAR01576 | acetoacetate + ATP + CoA -> acetoacetyl-CoA + AMP + PPi | mitochondria | 6.2.1.16 | AACS | 4073493 Closed in the default model.
MAR03105 | acetoacetyl-CoA + CoA <-> 2 acetyl-CoA | peroxisome | 2.3.1.9 | ACAT2 | 10064897, 10806397, 1121274, 11330060, 15733928, 1679347, 16927236, 17236799, 1735445, 1979337, 3194209, 6131897, 6378901, 7911016, 8241273
MAR04630 | 2 H+ + HMG-CoA + 2 NADPH -> (R)-mevalonate + CoA + 2 NADP+ | peroxisome | 1.1.1.34 | HMGCR | 10698924, 11108725, 12454262, 3745272, 3883347
Mevalonate Kinase (ATP) | (R)-mevalonate + ATP -> ADP + H+ + (R)-5-phosphomevalonate | peroxisome | 2.7.1.36 | MVK | 11111079
Phosphomevalonate Kinase | ATP + (R)-5-phosphomevalonate -> ADP + (R)-5-diphosphomevalonate | peroxisome | 2.7.4.2 | PMVK | 11111079
Diphosphomevalonate Decarboxylase | ATP + (R)-5-diphosphomevalonate -> ADP + CO2 + isopentenyl-pPP + Pi | peroxisome | 4.1.1.33 | MVD | 8188698
Dimethylallyltranstransferase | isopentenyl-pPP + dimethylallyl-PP -> PPi + geranyl-PP | peroxisome | 2.5.1.1 | FDPS | 8188698
Geranyltranstransferase | isopentenyl-pPP + geranyl-PP -> PPi + farnesyl-PP | peroxisome | 2.5.1.10 | FDPS | 8188698
Isopentenyl-Diphosphate D-Isomerase | isopentenyl-pPP <-> dimethylallyl-PP | peroxisome | 5.3.3.2 | IDI1 or IDI2 | 11111079
Hydroxymethylglutaryl Coenzyme A Lyase | HMG-CoA -> acetyl-CoA + acetoacetate | peroxisome | 4.1.3.4 | HMGCL | 11111079
Cytochrome P450 Lanosterol 14-Alpha-Demethylase (NADP) | 2 H+ + lanosterol + 3 NADPH + 3 O2 -> 4,4-dimethyl-5alpha-cholesta-8,14,24-trien-3beta-ol + formate + 4 H2O + 3 NADP+ | cytosol | 1.14.14.1 | CYP4F8 | 10405341 Closed in the default model.
Cholesterol Monooxygenase | cholesterol + H+ + NADPH + O2 -> H2O + NADP+ + 20-hydroxycholesterol | mitochondria | - | - | 1525048 Closed in the default model.
Squalene Synthase | H+ + NADPH + 2 farnesyl-PP -> NADP+ + 2 PPi + squalene | endoplasmic reticulum | 2.5.1.21 | FDFT1 | 1318747
Squalene Epoxidase, Endoplasmic Reticular (NADP) | H+ + NADPH + O2 + squalene -> H2O + NADP+ + squalene 2,3-oxide | endoplasmic reticulum | 1.14.99.7 | SQLE | 1964954
Lanosterol Synthase | squalene 2,3-oxide -> lanosterol | endoplasmic reticulum | 5.4.99.7 | LSS | 17925399, 17925400, 18830876, 18830877
Lanosterol, NADPH:Oxygen Oxidoreductase (14-Methyl Cleaving) | 2 H+ + 3 NADPH + 3 O2 + lanosterol -> formate + 4 H2O + 3 NADP+ + 4,4-dimethyl-5alpha-cholesta-8,14,24-trien-3beta-ol | endoplasmic reticulum | 1.14.13.70 | CYP51A1 | 11969204, 7946524
C-14 Sterol Reductase | H+ + NADPH + 4,4-dimethyl-5alpha-cholesta-8,14,24-trien-3beta-ol -> NADP+ + 14-demethyllanosterol | endoplasmic reticulum | 1.3.1.70 | TM7SF2 | 16784888 Closed in the default model.
C-4 Sterol Methyl Oxidase (4, 4-Dimethylzymosterol) | 3 H+ + 3 NADPH + 3 O2 + 14-demethyllanosterol -> 4 H2O + 3 NADP+ + 4alpha-carboxy-4beta-methyl-5alpha-cholesta-8,24-dien-3beta-ol | endoplasmic reticulum | 4.2.1.17 | MSMO1 | -
C-3 Sterol Dehydrogenase (4-Methylzymosterol) | NADP+ + 4alpha-carboxy-4beta-methyl-5alpha-cholesta-8,24-dien-3beta-ol -> CO2 + H+ + NADPH + 3-keto-4-methylzymosterol | endoplasmic reticulum | - | NSDHL | 10710235, 14506130
C-4 Methyl Sterol Oxidase | NADP+ + O2 + 3-keto-4-methylzymosterol -> CO2 + H+ + NADPH + Zymosterol Intermediate 2 | endoplasmic reticulum | - | NSDHL | -
C-3 Sterol Keto Reductase (Zymosterol) | H+ + NADPH + Zymosterol Intermediate 2 -> NADP+ + zymosterol | endoplasmic reticulum | 4.2.1.17 | HSD17B4 | 12829805
3-Beta-Hydroxysteroid-Delta (8), Delta (7)-Isomerase | zymosterol -> 5alpha-cholesta-7,24-dien-3beta-ol | endoplasmic reticulum | 5.3.3.5 | EBP | 10391219
Lathosterol Oxidase | H+ + NADPH + O2 + 5alpha-cholesta-7,24-dien-3beta-ol -> 2 H2O + NADP+ + 7-dehydrodesmosterol | endoplasmic reticulum | 1.3.3.2 | SC5D | 10344195
7-Dehydrocholesterol Reductase | H+ + NADPH + 7-dehydrodesmosterol -> NADP+ + desmosterol | endoplasmic reticulum | 1.3.1.21 | DHCR7 | 9465114
24-Dehydrocholesterol Reductase [Precursor] | FADH2 + desmosterol -> cholesterol + FAD | endoplasmic reticulum | 2.3.1.42 | DHCR24 | 17984220, 19520779, 19520780 Closed in the default model.
Desmosterol Reductase | H+ + NADPH + desmosterol -> cholesterol + NADP+ | endoplasmic reticulum | - | DHCR24 | 17015489, 18216769, 6833883, 11229876
Delta24-Sterol Reductase | H+ + NADPH + zymosterol <-> NADP+ + cholestenol | endoplasmic reticulum | 1.3.1.72 | DHCR24 | 12162789, 9291139, 9638657
3-Beta-Hydroxysteroid-Delta (8), Delta (7)-Isomerase | cholestenol -> lathosterol | endoplasmic reticulum | 5.3.3.5 | EBP | 10391219
Lathosterol Oxidase | H+ + NADPH + O2 + lathosterol -> 2 H2O + NADP+ + provitamin D3 | endoplasmic reticulum | 1.3.3.2 | SC5D or CYP7A1 | 10344195
7-Dehydrocholesterol Reductase | H+ + NADPH + provitamin D3 -> cholesterol + NADP+ | endoplasmic reticulum | 1.3.1.21 | DHCR7 | 15670717
Lanosterol D24-Reductase | NADP+ + lathosterol -> H+ + NADPH + 5alpha-cholesta-7,24-dien-3beta-ol | endoplasmic reticulum | 1.3.1.72 | DHCR24 | 7946524 Closed in the default model.
5Alpha-Cholest-7-En-3Beta-Ol Delta7-Delta8-Isomerase | lathosterol <-> cholestenol | endoplasmic reticulum | 5.3.3.5 | EBP | 12133002, 4475632, 5810070
C-4 Methyl Sterol Oxidase | NAD+ + O2 + 3-keto-4-methylzymosterol -> CO2 + H+ + NADH + Zymosterol Intermediate 2 | endoplasmic reticulum | - | MSMO1 or NSDHL | -
Hydroxysteroid (17-Beta) Dehydrogenase 7 | 3 H+ + NADP+ + 3-keto-4-methylzymosterol <-> NADPH + 4alpha-methylzymosterol | endoplasmic reticulum | 1.1.1.270 | HSD17B7 | 10544267, 12732193, 12829805
Biosynthesis of Steroids Enzyme Catalyzed | 2 H2O + 4alpha-methylzymosterol -> CO2 + 6 H+ + zymosterol | endoplasmic reticulum | - | - | 11108725
C-3 Sterol Dehydrogenase (4-Methylzymosterol) | NAD+ + 4alpha-carboxy-4beta-methyl-5alpha-cholesta-8,24-dien-3beta-ol -> CO2 + H+ + NADH + 3-keto-4-methylzymosterol | endoplasmic reticulum | - | NSDHL | 12829805
4, 4-Dimethyl-5A-Cholesta-8, 24-Dien-3B-Ol:NADP+ D14-Oxidoreductase | NADP+ + 14-demethyllanosterol <-> H+ + NADPH + 4,4-dimethyl-5alpha-cholesta-8,14,24-trien-3beta-ol | endoplasmic reticulum | 1.3.1.70 | TM7SF2 | 11969204, 7946524
Methylsterol Monooxygenase | H+ + NADPH + 2 O2 + 14-demethyllanosterol -> 2 H2O + NADP+ + 4alpha-carboxy-4beta-methyl-5alpha-cholesta-8,24-dien-3beta-ol | endoplasmic reticulum | 1.14.13.72 | - | 14653780, 6299366, 7430141
Presqualene Diphosphate:Farnesyl-Diphosphate Farnesyltransferase | H+ + NADPH + presqualene-PP <-> NADP+ + PPi + squalene | endoplasmic reticulum | 2.5.1.21 | FDFT1 | 10449533, 1527001, 7864626, 8509416
Farnesyl-Diphosphate:Farnesyl-Diphosphate Farnesyltransferase | 2 farnesyl-PP <-> PPi + presqualene-PP | endoplasmic reticulum | 2.5.1.21 | FDFT1 | 11108725, 1527001, 17180682, 7864626, 8509416
RE3180C | 3 24,25-dihydrolanosterol + CO2 -> 2 H2O + 3 4,4-Dimethylcholesta-8(9),14-Dien-3Beta-Ol + 4 One Carbon Unit | cytosol | - | - | 11111101 Closed in the default model.
Delta14-Sterol Reductase | H+ + NADPH + 4,4-Dimethylcholesta-8(9),14-Dien-3Beta-Ol -> 4,4-dimethyl-5alpha-cholesta-8-en-3-beta-ol + NADP+ | cytosol | 1.3.1.70 | TM7SF2 | 11111101 Closed in the default model.
RE3181C | CO2 + 3 lanosterol -> 3 4,4-dimethyl-5alpha-cholesta-8,14,24-trien-3beta-ol + 2 H2O + 4 One Carbon Unit | cytosol | - | - | 11111101 Closed in the default model.
Hydrolysis of 1-Gamma-Linolenoyl-Cholesterol, Cholesterol-Ester (18:3, Delta 6, 9, 12) | H2O + 1-Gamma-Linolenoyl-Cholesterol, Cholesterol-Ester (18:3, Delta 6, 9, 12) -> cholesterol + gamma-linolenate + H+ | lysosome | 3.1.1.13 | LIPA or CEL | 377822 Closed in the default model.
Hydrolysis of 1-Linoleoyl-Cholesterol, Cholesterol-Ester (18:2, Delta 9, 12) | H2O + 1-Linoleoyl-Cholesterol, Cholesterol-Ester (18:2, Delta 9, 12) -> cholesterol + H+ + linoleate | lysosome | 3.1.1.13 | LIPA or CEL | 377822 Closed in the default model.
Hydrolysis of 1-Vaccenoyl-Cholesterol, Cholesterol-Ester (18:1, Delta 11) | H2O + 1-Vaccenoyl-Cholesterol, Cholesterol-Ester (18:1, Delta 11) -> cholesterol + cis-vaccenic acid + H+ | lysosome | 3.1.1.13 | LIPA or CEL | 377822 Closed in the default model.
Hydrolysis of 1-Timnodnoyl-Cholesterol, Cholesterol-Ester (20:5, Delta 5, 8, 11, 14, 17) | H2O + 1-Timnodnoyl-Cholesterol, Cholesterol-Ester (20:5, Delta 5,8,11,14,17) -> cholesterol + EPA + H+ | lysosome | 3.1.1.13 | LIPA or CEL | 377822 Closed in the default model.
Hydrolysis of Cholesteryl Arachidonate, Cholesterol-Ester (20:4, Delta 5, 8, 11, 14) | H2O + Cholesteryl Arachidonate, Cholesterol-Ester (20:4, Delta 5,8,11,14) -> arachidonate + cholesterol + H+ | lysosome | 3.1.1.13 | LIPA or CEL | 377822 Closed in the default model.
Hydrolysis of Cholesteryl Docosahexanoate, Cholesterol-Ester (22:6, Delta 4, 7, 10, 13, 16, 19) | H2O + Cholesteryl Docosahexanoate, Cholesterol-Ester (22:6, Delta 4,7,10,13,16,19) -> cholesterol + DHA + H+ | lysosome | 3.1.1.13 | LIPA or CEL | 377822 Closed in the default model.
Formation of Mevalonate-Lactone | (R)-mevalonate + H+ -> H2O + Mevalonate-Lactone | cytosol | - | - | 11522061 Closed in the default model.

Genes: HMGCS1, MVD, GGPS1, FDPS, CYP27A1, DHCR24, AACS, HMGCL, HMGCLL1, ACAT2, HMGCR, TM7SF2, NSDHL, HSD17B4, MSMO1, DHCR7, EBP, IDI1, IDI2, CYP4F8, LSS, SC5D, CYP7A1, MVK, PMVK, SQLE, FDFT1, CYP51A1, HSD17B7, LIPA, CEL